PlantCoreMetabolism v1.3.0 (cropsinsilico/tissue-specific-FBA-models): photorespiration
Organism: an organism or community that the file does not name
9 reactions and 34 genes.

1. GLY3KIN-RXN:Glycerate kinase (GLY3KIN_RXN_p), EC 2.7.1.31
   0.9 ATP + 0.1 aATP + Glycerate → 3-Phosphoglycerate + 0.2 aADP + 0.9 H+ + 0.8 ADP  (plastid)
   Genes: Glyma.15G012500 or Glyma.13G361400

2. RXN-961:NIL (RXN_961_p), EC 4.1.1.-
   D-RIBULOSE-15-P2 + OXYGEN-MOLECULE → 3-Phosphoglycerate + CPD-67 + 2 H+  (plastid)

3. GPH-RXN:Phosphoglycolate phosphatase (GPH_RXN_p), EC 3.1.3.18
   CPD-67 + H2O → Pi + Glycolate  (plastid)
   Genes: Glyma.09G015500 or Glyma.15G121300 or Glyma.18G244900 or Glyma.09G247900

4. GLYOHMETRANS-RXN:NIL (GLYOHMETRANS_RXN_c), EC 2.1.2.1
   L-Serine + Tetrahydrofolate ⇌ Glycine + H2O + METHYLENE-THF  (cytoplasm)
   Genes: Glyma.15G090000 or Glyma.15G089900 or Glyma.08G187800 or Glyma.12G170300 or Glyma.13G222300 or Glyma.04G254300 or Glyma.12G159200 or Glyma.09G202000 or Glyma.08G274400 or Glyma.16G108100 or Glyma.14G184500 or Glyma.06G107800 or Glyma.02G217100 or Glyma.13G084900 or Glyma.18G150000 or Glyma.13G077700 or Glyma.03G112900 or Glyma.05G152100 or Glyma.08G108900

5. GLYOHMETRANS-RXN:NIL (GLYOHMETRANS_RXN_m), EC 2.1.2.1
   L-Serine + Tetrahydrofolate ⇌ METHYLENE-THF + Glycine + H2O  (mitochondrion)
   Genes: Glyma.15G090000 or Glyma.15G089900 or Glyma.08G187800 or Glyma.12G170300 or Glyma.13G222300 or Glyma.04G254300 or Glyma.12G159200 or Glyma.09G202000 or Glyma.08G274400 or Glyma.16G108100 or Glyma.14G184500 or Glyma.06G107800 or Glyma.02G217100 or Glyma.13G084900 or Glyma.18G150000 or Glyma.13G077700 or Glyma.03G112900 or Glyma.05G152100 or Glyma.08G108900

6. GCVMULTI-RXN:NIL (GCVMULTI_RXN_m)
   NAD + Glycine + Tetrahydrofolate → METHYLENE-THF + NH3 + NADH + CARBON-DIOXIDE  (mitochondrion)
   Genes: Glyma.07G221300 or Glyma.07G203500 or Glyma.20G019600 or Glyma.20G019700

7. GLYOHMETRANS-RXN:NIL (GLYOHMETRANS_RXN_p), EC 2.1.2.1
   L-Serine + Tetrahydrofolate ⇌ METHYLENE-THF + H2O + Glycine  (plastid)
   Genes: Glyma.15G090000 or Glyma.15G089900 or Glyma.08G187800 or Glyma.12G170300 or Glyma.13G222300 or Glyma.04G254300 or Glyma.12G159200 or Glyma.09G202000 or Glyma.08G274400 or Glyma.16G108100 or Glyma.14G184500 or Glyma.06G107800 or Glyma.02G217100 or Glyma.13G084900 or Glyma.18G150000 or Glyma.13G077700 or Glyma.03G112900 or Glyma.05G152100 or Glyma.08G108900

8. RXN-969:NIL (RXN_969_x), EC 1.1.3.15
   Glycolate + OXYGEN-MOLECULE → Glyoxalate + HYDROGEN-PEROXIDE  (peroxisome)

9. GLYCINE-AMINOTRANSFERASE-RXN:Glycine aminotransferase (GLYCINE_AMINOTRANSFERASE_RXN_x), EC 2.6.1.4
   Glyoxalate + L-Glutamate ⇌ 2-KETOGLUTARATE + Glycine  (peroxisome)
   Genes: Glyma.08G302600 or Glyma.10G122900 or Glyma.02G038100 or Glyma.18G116900 or Glyma.01G026700